Pantothenate and CoA biosynthesis - Mycobacterium tuberculosis variant africanum
KEGG pathway maf00770
Organism: Mycobacterium tuberculosis variant africanum (Prokaryotes > Bacteria > Actinomycetota > Mycobacterium)
Projected from a reference pathway through KEGG orthologs, so not all of it need apply to this organism.
Class: Metabolism > Metabolism of cofactors and vitamins

[Pantothenate biosynthesis, valine/L-aspartate => pantothenate (module M00119, complete in this genome)]
1) L-Valine <=> 3-Methyl-2-oxobutanoic acid. L-Valine + 2-Oxoglutarate <=> 3-Methyl-2-oxobutanoic acid + L-Glutamate (R01214, EC 2.6.1.42). Catalysed by branched-chain amino acid aminotransferase: ilvE (MAF_22210).
2) 3-Methyl-2-oxobutanoic acid => 2-Dehydropantoate. 5,10-Methylenetetrahydrofolate + 3-Methyl-2-oxobutanoic acid + H2O <=> Tetrahydrofolate + 2-Dehydropantoate (R01226, EC 2.1.2.11). Catalysed by 3-methyl-2-oxobutanoate hydroxymethyltransferase: panB (MAF_22370).
3) 2-Dehydropantoate <=> (R)-Pantoate. (R)-Pantoate + NADP+ <=> 2-Dehydropantoate + NADPH + H+ (R02472, EC 1.1.1.169). Catalysed by 2-dehydropantoate 2-reductase: MAF_25900.
4) New starting compound: L-Aspartate => beta-Alanine. L-Aspartate <=> beta-Alanine + CO2 (R00489, EC 4.1.1.11). Catalysed by aspartate 1-decarboxylase: panD (MAF_36140).
5) (R)-Pantoate + beta-Alanine => Pantothenate. ATP + (R)-Pantoate + beta-Alanine <=> AMP + Diphosphate + Pantothenate (R02473, EC 6.3.2.1). Catalysed by pantoate--beta-alanine ligase: panC (MAF_36150).

[Coenzyme A biosynthesis, pantothenate => CoA (module M00120, complete in this genome)]
1) Pantothenate => D-4'-Phosphopantothenate. ATP + Pantothenate <=> ADP + D-4'-Phosphopantothenate (R03018, EC 2.7.1.33). Catalysed by type I pantothenate kinase: coaA (MAF_11070); type III pantothenate kinase: MAF_36130.
2) D-4'-Phosphopantothenate => (R)-4'-Phosphopantothenoyl-L-cysteine. CTP + D-4'-Phosphopantothenate + L-Cysteine <=> CMP + Diphosphate + (R)-4'-Phosphopantothenoyl-L-cysteine (R04231, EC 6.3.2.5). Catalysed by phosphopantothenoylcysteine decarboxylase / phosphopantothenate---cysteine ligase: dfp (MAF_14130).
3) (R)-4'-Phosphopantothenoyl-L-cysteine => Pantetheine 4'-phosphate. (R)-4'-Phosphopantothenoyl-L-cysteine <=> Pantetheine 4'-phosphate + CO2 (R03269, EC 4.1.1.36). Catalysed by phosphopantothenoylcysteine decarboxylase / phosphopantothenate---cysteine ligase: dfp.
4) Pantetheine 4'-phosphate <=> Dephospho-CoA. ATP + Pantetheine 4'-phosphate <=> Diphosphate + Dephospho-CoA (R03035, EC 2.7.7.3). Catalysed by pantetheine-phosphate adenylyltransferase: kdtB (MAF_29700).
5) Dephospho-CoA => CoA. ATP + Dephospho-CoA <=> ADP + CoA (R00130, EC 2.7.1.24). Catalysed by dephospho-CoA kinase: coaE (MAF_16430).

[Further reactions]
- 3-Aminopropanal => beta-Alanine. 3-Aminopropanal + NAD+ + H2O <=> beta-Alanine + NADH + H+ (R00904, EC 1.2.1.3). Catalysed by aldehyde dehydrogenase (NAD+): MAF_01470, aldA (MAF_07800).
- Pantetheine 4'-phosphate <=> Dephospho-CoA. Dephospho-CoA + H2O <=> Pantetheine 4'-phosphate + AMP (R03036, EC 3.6.1.9). Catalysed by nucleoside triphosphate diphosphatase: MAF_10310.
- CoA + Apo-[acyl-carrier protein] => Acyl-carrier protein + Adenosine 3',5'-bisphosphate. CoA + Apo-[acyl-carrier protein] <=> Adenosine 3',5'-bisphosphate + Acyl-carrier protein (R01625, EC 2.7.8.7). Catalysed by holo-[acyl-carrier protein] synthase: acpS (MAF_25380).
- Pyruvate => (S)-2-Acetolactate. (S)-2-Acetolactate + CO2 <=> 2 Pyruvate (R00226, EC 2.2.1.6). Catalysed by acetolactate synthase I/II/III large subunit: ilvB1 (MAF_30090), ilvB2 (MAF_34850), ilvX (MAF_35220); acetolactate synthase I/III small subunit: ilvN (MAF_30080).
- (S)-2-Acetolactate => (R)-2,3-Dihydroxy-3-methylbutanoate. (R)-2,3-Dihydroxy-3-methylbutanoate + NADP+ <=> (S)-2-Acetolactate + NADPH + H+ (R04439, EC 1.1.1.86). Catalysed by ketol-acid reductoisomerase: ilvC (MAF_30070).
- (R)-2,3-Dihydroxy-3-methylbutanoate => 3-Methyl-2-oxobutanoic acid. (R)-2,3-Dihydroxy-3-methylbutanoate <=> 3-Methyl-2-oxobutanoic acid + H2O (R04441, EC 4.2.1.9). Catalysed by dihydroxy-acid dehydratase: ilvD (MAF_01900).
- Pantetheine => Pantetheine 4'-phosphate. ATP + Pantetheine <=> ADP + Pantetheine 4'-phosphate (R02971, EC 2.7.1.33). Catalysed by type I pantothenate kinase: coaA; type III pantothenate kinase: MAF_36130.
- N-((R)-Pantothenoyl)-L-cysteine => (R)-4'-Phosphopantothenoyl-L-cysteine. ATP + N-((R)-Pantothenoyl)-L-cysteine <=> ADP + (R)-4'-Phosphopantothenoyl-L-cysteine (R04391, EC 2.7.1.33). Catalysed by type I pantothenate kinase: coaA; type III pantothenate kinase: MAF_36130.

[Modules complete in this genome]
- Valine/isoleucine biosynthesis, pyruvate => valine / 2-oxobutanoate => isoleucine (M00019)
- Pantothenate biosynthesis, valine/L-aspartate => pantothenate (M00119)
- Coenzyme A biosynthesis, pantothenate => CoA (M00120)
